A KEGG organism pathway
Organism: Faecalibacterium duncaniae JCM 31915 (Prokaryotes > Bacteria > Clostridia > Faecalibacterium)
Projected from a reference pathway through KEGG orthologs, so not all of it need apply to this organism.

[Interactions and regulation (reference wiring, genes placed by orthology)]
- Orthophosphate is linked to the complex of pstB + pstA + pstC + GXM22_00615 [pstS] (relation type not given).
- Lipopolysaccharide is linked to the complex of GXM22_13070 [wzt] + GXM22_13075 [wzm] (relation type not given).
- Bacitracin is linked to the complex of GXM22_06385 [bcrA]/GXM22_08405 [bcrA]/GXM22_08555 [bcrA] + GXM22_06375 [bcrB] group (GXM22_06375 [bcrB], GXM22_06380 [bcrB], GXM22_06390 [bcrB], GXM22_08395 [bcrB], GXM22_08400 [bcrB], GXM22_08545 [bcrB], GXM22_08550 [bcrB]) (relation type not given).
- Spermidine/Putrescine is linked to the complex of GXM22_07280 [potA] + GXM22_07285 [potB] + GXM22_07290 [potC] + GXM22_07295 [potD] (relation type not given).
- Molybdate is linked to the complex of GXM22_09505 [modC] + modB + modA (relation type not given).
- L-Cystine is linked to the complex of GXM22_11890 [tcyC] + GXM22_11885 [tcyB] + GXM22_11895 [tcyA] (relation type not given).
- L-Arginine/L-Lysine/L-Histidine is linked to the complex of GXM22_12655 [artP] + GXM22_12650 [artQ] + GXM22_12645 [artR] (relation type not given).
- Maltose/Maltodextrin is linked to ugpC (relation type not given).
- Galactose oligosaccharide/Cyclomaltodextrin/Maltodextrin is linked to the complex of ugpC + GXM22_00440 [ganQ] (relation type not given).
- L-Valine/L-Leucine/L-Isoleucine is linked to the complex of GXM22_11245 [livF] + GXM22_11250 [livG] + GXM22_11255 [livM] + GXM22_11260 [livH] + GXM22_11265 [livK]/GXM22_11625 [livK] (relation type not given).
- Melibiose/Raffinose/Isomaltotriose is linked to ugpC (relation type not given).
- Mannitol/D-Sorbitol is linked to ugpC (relation type not given).
- D-Methionine is linked to the complex of GXM22_12860 [metN] + GXM22_12855 [metI] + GXM22_12865 [metQ] (relation type not given).
- Sucrose/Maltose/alpha,alpha-Trehalose is linked to ugpC (relation type not given).
- Pectate/D-Galacturonate is linked to the complex of GXM22_11975 [togN] + GXM22_11970 [togM] + GXM22_11965 [togB] (relation type not given).
- Aldotetraouronic acid is linked to GXM22_11690 [lplA] (relation type not given).
- Oligopeptide is linked to the complex of GXM22_11865 [oppF]/GXM22_05290 [oppF] + GXM22_11860 [oppD]/GXM22_05285 [oppD] + GXM22_11855 [oppC]/GXM22_05280 [oppC] + GXM22_11850 [oppB]/GXM22_05275 [oppB] + GXM22_06970 [oppA] group (GXM22_06970 [oppA], GXM22_04325 [oppA], GXM22_05270 [oppA], GXM22_05295 [oppA]) (relation type not given).
- N-Acetyl-D-glucosamine is linked to the complex of GXM22_04005 [ngcG] + GXM22_04000 [ngcF] + GXM22_03995 [ngcE] (relation type not given).
- Nickel(2+) is linked to the complex of GXM22_03450 [nikE] + GXM22_03445 [nikD] + GXM22_03440 [nikC] + GXM22_03435 [nikB] + nikA (relation type not given).
- Cellobiose is linked to the complex of ugpC + GXM22_12620 [cebG] + GXM22_12625 [cebF] + GXM22_12630 [cebE] (relation type not given).
- alpha-1,5-L-Arabinobiose/alpha-1,5-L-Arabinotriose/alpha-1,5-L-Arabinotetraose is linked to ugpC (relation type not given).
- Chitobiose is linked to ugpC (relation type not given).
- Coelichelin/Fe-enterobactin is linked to the complex of GXM22_05620 [fagD] + GXM22_05625 [fepD] + GXM22_05635 [fepC] + GXM22_05630 [fepG] (relation type not given).
- D-Glucose/D-Mannose is linked to ugpC (relation type not given).
- Adenosine/Inosine/Uridine is linked to the complex of GXM22_10755 [bmpA] + GXM22_10740 [nupC] + GXM22_10750 [nupA] + GXM22_10745 [nupB] (relation type not given).
- Methyl beta-D-galactoside is linked to the complex of GXM22_11540 [mglA] + GXM22_11535 [mglC] + GXM22_11545 [mglB] (relation type not given).
- Biotin is linked to GXM22_12225 [bioY] (relation type not given).
- Biotin is linked to the complex of GXM22_09580 [ecfT]/GXM22_12345 [ecfT]/GXM22_13205 [ecfT] + GXM22_13215 [ecfA1] + GXM22_12225 [bioY] + GXM22_13210 [ecfA2] (relation type not given).

[Genes]
- modA (GXM22_09515): molybdate ABC transporter substrate-binding protein [K02020]
- modB (GXM22_09510): molybdate ABC transporter permease subunit [K02018]
- GXM22_09505: ATP-binding cassette domain-containing protein [K02017; EC 7.3.2.5]
- GXM22_07295: spermidine/putrescine ABC transporter substrate-binding protein [K11069]
- GXM22_07290: ABC transporter permease [K11070]
- GXM22_07285: ABC transporter permease [K11071]
- GXM22_07280: ABC transporter ATP-binding protein [K11072; EC 7.6.2.11]
- ugpC (GXM22_12610): sn-glycerol-3-phosphate ABC transporter ATP-binding protein UgpC [K10112; EC 7.5.2.-]
- GXM22_00440: carbohydrate ABC transporter permease [K15772]
- GXM22_11965: extracellular solute-binding protein [K10192]
- GXM22_11970: sugar ABC transporter permease [K10193]
- GXM22_11975: carbohydrate ABC transporter permease [K10194]
- GXM22_11690: ABC transporter substrate-binding protein [K17318]
- GXM22_03995: carbohydrate ABC transporter substrate-binding protein [K10200]
- GXM22_04000: sugar ABC transporter permease [K10201]
- GXM22_04005: carbohydrate ABC transporter permease [K10202]
- GXM22_12630: carbohydrate ABC transporter substrate-binding protein [K10240]
- GXM22_12625: sugar ABC transporter permease [K10241]
- GXM22_12620: carbohydrate ABC transporter permease [K10242]
- GXM22_10755: BMP family ABC transporter substrate-binding protein [K07335]
- GXM22_10745: ABC transporter permease [K23535]
- GXM22_10740: ABC transporter permease [K23536]
- GXM22_10750: ABC transporter ATP-binding protein [K23537]
- GXM22_11545: substrate-binding domain-containing protein [K10540]
- GXM22_11535: beta-methylgalactoside transporter [K10541]
- GXM22_11540: sugar ABC transporter ATP-binding protein [K10542; EC 7.5.2.11]
- GXM22_00615: phosphate ABC transporter substrate-binding protein [K02040]
- pstC (GXM22_00620): phosphate ABC transporter permease subunit PstC [K02037]
- pstA (GXM22_00625): phosphate ABC transporter permease PstA [K02038]
- pstB (GXM22_00630): phosphate ABC transporter ATP-binding protein [K02036; EC 7.3.2.1]
- GXM22_11895: transporter substrate-binding domain-containing protein [K02424]
- GXM22_11885: amino acid ABC transporter permease [K10009]
- GXM22_11890: amino acid ABC transporter ATP-binding protein [K10010; EC 7.4.2.1]
- GXM22_12655: amino acid ABC transporter substrate-binding protein [K23059]
- GXM22_12650: amino acid ABC transporter permease [K17077]
- GXM22_12645: amino acid ABC transporter ATP-binding protein [K23060; EC 7.4.2.1]
- GXM22_11265: ABC transporter substrate-binding protein [K01999]
- GXM22_11625: hypothetical protein [K01999]
- GXM22_11260: branched-chain amino acid ABC transporter permease [K01997]
- GXM22_11255: branched-chain amino acid ABC transporter permease [K01998]
- GXM22_11250: ABC transporter ATP-binding protein [K01995]
- GXM22_11245: ABC transporter ATP-binding protein [K01996]
- GXM22_12865: twin-arginine translocation signal domain-containing protein [K02073]
- GXM22_12855: ABC transporter permease [K02072]
- GXM22_12860: ATP-binding cassette domain-containing protein [K02071]
- GXM22_06970: peptide ABC transporter substrate-binding protein [K15580]
- GXM22_04325: twin-arginine translocation signal domain-containing protein [K15580]
- GXM22_05270: twin-arginine translocation signal domain-containing protein [K15580]
- GXM22_05295: Tat pathway signal sequence [K15580]
- GXM22_11850: ABC transporter permease [K15581]
- GXM22_05275: ABC transporter permease [K15581]
- GXM22_11855: ABC transporter permease [K15582]
- GXM22_05280: ABC transporter permease [K15582]
- GXM22_11860: ABC transporter ATP-binding protein [K15583]
- GXM22_05285: ABC transporter ATP-binding protein [K15583]
- GXM22_11865: ATP-binding cassette domain-containing protein [K10823]
- GXM22_05290: ATP-binding cassette domain-containing protein [K10823]
- nikA (GXM22_03430): nickel ABC transporter, nickel/metallophore periplasmic binding protein [K15584]
- GXM22_03435: ABC transporter permease subunit [K15585]
- GXM22_03440: ABC transporter permease subunit [K15586]
- GXM22_03445: ABC transporter ATP-binding protein [K15587; EC 7.2.2.11]
- GXM22_03450: ABC transporter ATP-binding protein [K10824; EC 7.2.2.11]
- GXM22_05620: iron-siderophore ABC transporter substrate-binding protein [K25286]
- GXM22_05625: iron ABC transporter permease [K23186]
- GXM22_05630: iron ABC transporter permease [K23187]
- GXM22_05635: ABC transporter ATP-binding protein [K23188; EC 7.2.2.17, 7.2.2.-]
- GXM22_12225: biotin transporter BioY [K03523]
- GXM22_09580: energy-coupling factor transporter transmembrane protein EcfT [K16785]
- GXM22_12345: energy-coupling factor transporter transmembrane protein EcfT [K16785]
- GXM22_13205: energy-coupling factor transporter transmembrane protein EcfT [K16785]
- GXM22_13215: energy-coupling factor transporter ATPase [K16786; EC 7.-.-.-]
- GXM22_13210: energy-coupling factor transporter ATPase [K16787; EC 7.-.-.-]
- GXM22_13075: ABC transporter permease [K09690]
- GXM22_13070: ABC transporter ATP-binding protein [K09691; EC 7.5.2.14]
- GXM22_06375: ABC transporter permease [K19310]
- GXM22_06380: ABC transporter permease [K19310]
- GXM22_06390: ABC transporter permease [K19310]
- GXM22_08395: ABC transporter permease [K19310]
- GXM22_08400: ABC transporter permease [K19310]
- GXM22_08545: ABC transporter permease subunit [K19310]
- GXM22_08550: ABC transporter permease [K19310]
- GXM22_06385: ABC transporter ATP-binding protein [K19309]
- GXM22_08405: ABC transporter ATP-binding protein [K19309]
- GXM22_08555: ABC transporter ATP-binding protein [K19309]
- GXM22_11095: ABC transporter permease subunit [K20460]
- GXM22_11105: ABC transporter permease subunit [K20461]
- GXM22_11090: ABC transporter ATP-binding protein [K20459]
- GXM22_10585: ATP-binding cassette domain-containing protein [K20490]
- GXM22_05250: ABC transporter permease [K09811]
- ftsE (GXM22_05245): cell division ATP-binding protein FtsE [K09812]
- GXM22_12335: ABC transporter ATP-binding protein [K14698; EC 7.-.-.-]
- GXM22_03405: ABC transporter ATP-binding protein [K14698; EC 7.-.-.-]
- GXM22_12330: ABC transporter ATP-binding protein [K14699; EC 7.-.-.-]
- GXM22_03410: ABC transporter ATP-binding protein [K14699; EC 7.-.-.-]
- GXM22_09675: ABC transporter ATP-binding protein [K18889]
- GXM22_09760: ABC transporter ATP-binding protein [K18889]
- GXM22_09670: ABC transporter ATP-binding protein [K18890]
- GXM22_09755: ABC transporter ATP-binding protein [K18890]
- GXM22_07995: ABC transporter ATP-binding protein [K18887]
- GXM22_12955: ABC transporter ATP-binding protein [K18887]
- GXM22_02440: ABC transporter ATP-binding protein [K18887]
- GXM22_08000: ABC transporter ATP-binding protein [K18888]
- GXM22_12950: ABC transporter ATP-binding protein [K18888]
- GXM22_02445: ABC transporter ATP-binding protein [K18888]
- GXM22_05130: peptidase domain-containing ABC transporter [K20344]

The pathway described above: ABC transporters - Faecalibacterium duncaniae JCM 31915
KEGG pathway fdu02010
Class: Environmental Information Processing > Membrane transport

The ATP-binding cassette (ABC) transporters form one of the largest known protein families, and are widespread in bacteria, archaea, and eukaryotes. They couple ATP hydrolysis to active transport of a wide variety of substrates such as ions, sugars, lipids, sterols, peptides, proteins, and drugs. The structure of a prokaryotic ABC transporter usually consists of three components; typically two integral membrane proteins each having six transmembrane segments, two peripheral proteins that bind and hydrolyze ATP, and a periplasmic (or lipoprotein) substrate-binding protein. Many of the genes for the three components form operons as in fact observed in many bacterial and archaeal genomes. On the other hand, in a typical eukaryotic ABC transporter, the membrane spanning protein and the ATP-binding protein are fused, forming a multi-domain protein with the membrane-spanning domain (MSD) and the nucleotide-binding domain (NBD).
